Lysine biosynthesis in Bacteroides fragilis
Subsystem of Bacteroides_fragilis (ChildrenGutMicrobialGEMs), a genome-scale metabolic model of Bacteroides fragilis. It holds 7 reactions.

1. LL-2,6-Diaminoheptanedioate 2-epimerase, EC 5.1.1.7
   LL-2,6-Diaminopimelate <=> meso-2,6-Diaminopimelate  (cyrosol)

2. meso-2,6-diaminoheptanedioate:NADP+ oxidoreductase (deaminating), EC 1.4.1.16
   H2O + NADP + meso-2,6-Diaminopimelate <=> H+ + NADPH + NH3 + L-2-Amino-6-oxopimelate  (cyrosol)

3. rxn03012, EC 3.5.99.-
   L-2-Amino-6-oxopimelate => H+ + H2O + tetrahydrodipicolinate  (cyrosol)
   Genes: unknown gene

4. UDP-N-acetylmuramoyl-L-alanyl-D-glutamate:meso-2,6-, EC 6.3.2.13
   ATP + meso-2,6-Diaminopimelate + UDP-N-acetylmuramoyl-L-alanyl-D-glutamate => H+ + ADP + Phosphate + UDP-N-acetylmuramoyl-L-alanyl-D-gamma-glutamyl-meso-2-6-diaminopimelate  (cyrosol)

5. UDP-N-acetylmuramoyl-L-alanyl-D-glutamyl-meso-2,6-, EC 6.3.2.10
   ATP + UDP-N-acetylmuramoyl-L-alanyl-D-gamma-glutamyl-meso-2-6-diaminopimelate + Ala-Ala => H+ + ADP + Phosphate + UDP-N-acetylmuramoyl-L-alanyl-D-glutamyl-6-carboxy-L-lysyl-D-alanyl- D-alanine  (cyrosol)

6. meso-2,6-Diaminoheptanedioate carboxy-lyase, EC 4.1.1.20
   H+ + meso-2,6-Diaminopimelate <=> CO2 + L-Lysine  (cyrosol)

7. LL-2,6-diaminoheptanedioate:2-oxoglutarate aminotransferase, EC 2.6.1.83
   2-Oxoglutarate + LL-2,6-Diaminopimelate => H+ + H2O + L-Glutamate + tetrahydrodipicolinate  (cyrosol)